Cardiolipin Biosynthesis CL(12:0/a-15:0/17:0/a-17:0) (PW268303)

Organism: Mus musculus
Category: Metabolic
Propagated by homology from PW193813

Summary
Cardiolipin (CL) is an important component of the inner mitochondrial membrane where it constitutes about 20% of the total lipid composition. It is essential for the optimal function of numerous enzymes that are involved in mitochondrial energy metabolism (Wikipedia). Cardiolipin biosynthesis occurs mainly in the mitochondria, but there also exists an alternative synthesis route for CDP-diacylglycerol that takes place in the endoplasmic reticulum. This second route may supplement this pathway. All membrane-localized enzymes are coloured dark green in the image. First, dihydroxyacetone phosphate (or glycerone phosphate) from glycolysis is used by the cytosolic enzyme glycerol-3-phosphate dehydrogenase [NAD(+)] to synthesize sn-glycerol 3-phosphate. Second, the mitochondrial outer membrane enzyme glycerol-3-phosphate acyltransferase esterifies an acyl-group to the sn-1 position of sn-glycerol 3-phosphate to form 1-acyl-sn-glycerol 3-phosphate (lysophosphatidic acid or LPA). Third, the enzyme 1-acyl-sn-glycerol-3-phosphate acyltransferase converts LPA into phosphatidic acid (PA or 1,2-diacyl-sn-glycerol 3-phosphate) by esterifying an acyl-group to the sn-2 position of the glycerol backbone. PA is then transferred to the inner mitochondrial membrane to continue cardiolipin synthesis. Fourth, magnesium-dependent phosphatidate cytidylyltransferase catalyzes the conversion of PA into CDP-diacylglycerol. Fifth, CDP-diacylglycerol--glycerol-3-phosphate 3-phosphatidyltransferase synthesizes phosphatidylglycerophosphate (PGP). Sixth, phosphatidylglycerophosphatase and protein-tyrosine phosphatase dephosphorylates PGP to form phosphatidylglycerol (PG). Last, cardiolipin synthase catalyzes the synthesis of cardiolipin by transferring a phosphatidyl group from a second CDP-diacylglycerol to PG. It requires a divalent metal cation cofactor.